model_modified (SysBioChalmers/EnzymeConstrained_humanModels): Vitamin E metabolism
Organism: Homo sapiens
37 reactions and 34 genes.

1. HMR_6426, EC 1.14.13.30
   alpha-tocotrienol + H+ + NADPH + O2 → 13-hydroxy-alpha-tocotrienol + H2O + NADP+  (cytosol)
   Genes: CYP4F11 or CYP4F2 or CYP4F3

2. HMR_6428, EC 1.14.13.30
   13-hydroxy-alpha-tocotrienol + NADPH + O2 → 13-carboxy-alpha-tocotrienol + H+ + H2O + NADP+  (cytosol)
   Genes: CYP4F11 or CYP4F2 or CYP4F3

3. HMR_6427, EC 1.14.13.30
   alpha-tocotrienol + H+ + NADPH + O2 → 13-hydroxy-alpha-tocotrienol + H2O + NADP+  (endoplasmic reticulum)
   Genes: CYP4F11 or CYP4F2 or CYP4F3

4. HMR_6429, EC 1.14.13.30
   13-hydroxy-alpha-tocotrienol + NADPH + O2 → 13-carboxy-alpha-tocotrienol + H+ + H2O + NADP+  (endoplasmic reticulum)
   Genes: CYP4F11 or CYP4F2 or CYP4F3

5. HMR_6432, EC 1.1.1.35, 1.3.3.6, 2.3.1.154, 2.3.1.16, 3.1.2.2, 4.2.1.17, 5.1.99.4, 6.2.1.-
   13-carboxy-alpha-tocotrienol + ATP + CoA + 3 H+ + H2O + NAD+ + O2 → 11-carboxy-alpha-tocotrienol + AMP + H2O2 + NADH + PPi + propanoyl-CoA  (mitochondria)
   Genes: ACAA1 or HSD17B10 or HADHA or ACOX3 or ACOT7 or ACOT8 or ACOT2 or ECHS1 or SLC27A1 or HSD17B4 or HADHB or HADH or SLC27A2 or SLC27A3 or AASDH or ACOX1 or ACSF2 or SLC27A4 or ACAA2 or ACSF3 or ACOT1 or AMACR

6. HMR_6433, EC 1.1.1.35, 1.3.1.34, 1.3.3.6, 2.3.1.16, 3.1.2.2, 3.1.2.27, 4.2.1.17, 5.1.99.4, 5.3.3.8, 6.2.1.-
   11-carboxy-alpha-tocotrienol + ATP + CoA + H+ + H2O + NAD+ + O2 → 9-carboxy-alpha-tocotrienol + acetyl-CoA + AMP + H2O2 + NADH + PPi  (mitochondria)
   Genes: ACAA1 or HSD17B10 or HADHA or ACOX3 or ACOT7 or ACOT8 or DECR1 or ACOT2 or ECHS1 or SLC27A1 or HSD17B4 or HADHB or HADH or SLC27A2 or SLC27A3 or AASDH or ACOX1 or ACSF2 or SLC27A4 or ACAA2 or ECI1 or ACSF3 or ACOT1 or ECI2 or AMACR or DECR2

7. HMR_6434
   9-carboxy-alpha-tocotrienol + ATP + CoA + 3 H+ + H2O + NAD+ + O2 → 7-carboxy-alpha-tocotrienol + AMP + H2O2 + NADH + PPi + propanoyl-CoA  (mitochondria)

8. HMR_6435, EC 1.1.1.35, 1.3.1.34, 1.3.3.6, 2.3.1.16, 3.1.2.2, 3.1.2.27, 4.2.1.17, 5.1.99.4, 5.3.3.8, 6.2.1.-
   7-carboxy-alpha-tocotrienol + ATP + CoA + 3 H+ + H2O + NAD+ + O2 → 5-carboxy-alpha-chromanol + acetyl-CoA + AMP + H2O2 + NADH + PPi  (mitochondria)
   Genes: ACAA1 or HSD17B10 or HADHA or ACOX3 or ACOT7 or ACOT8 or DECR1 or ACOT2 or ECHS1 or SLC27A1 or HSD17B4 or HADHB or HADH or SLC27A2 or SLC27A3 or AASDH or ACOX1 or ACSF2 or SLC27A4 or ACAA2 or ECI1 or ACSF3 or ACOT1 or ECI2 or AMACR or DECR2

9. HMR_6436, EC 1.1.1.35, 1.3.3.6, 2.3.1.154, 2.3.1.16, 3.1.2.2, 4.2.1.17, 5.1.99.4, 6.2.1.-
   5-carboxy-alpha-chromanol + ATP + CoA + H+ + H2O + NAD+ + O2 → 3-carboxy-alpha-chromanol + AMP + H2O2 + NADH + PPi + propanoyl-CoA  (mitochondria)
   Genes: ACAA1 or HSD17B10 or HADHA or ACOX3 or ACOT7 or ACOT8 or ACOT2 or ECHS1 or SLC27A1 or HSD17B4 or HADHB or HADH or SLC27A2 or SLC27A3 or AASDH or ACOX1 or ACSF2 or SLC27A4 or ACAA2 or ACSF3 or ACOT1 or AMACR

10. HMR_6441, EC 1.14.13.30
   gamma-tocotrienol + H+ + NADPH + O2 → 13-hydroxy-gamma-tocotrienol + H2O + NADP+  (cytosol)
   Genes: CYP4F11 or CYP4F2 or CYP4F3

11. HMR_6443, EC 1.14.13.30
   13-hydroxy-gamma-tocotrienol + NADPH + O2 → 13-carboxy-gamma-tocotrienol + H+ + H2O + NADP+  (cytosol)
   Genes: CYP4F11 or CYP4F2 or CYP4F3

12. HMR_6442, EC 1.14.13.30
   gamma-tocotrienol + H+ + NADPH + O2 → 13-hydroxy-gamma-tocotrienol + H2O + NADP+  (endoplasmic reticulum)
   Genes: CYP4F11 or CYP4F2 or CYP4F3

13. HMR_6444, EC 1.14.13.30
   13-hydroxy-gamma-tocotrienol + NADPH + O2 → 13-carboxy-gamma-tocotrienol + H+ + H2O + NADP+  (endoplasmic reticulum)
   Genes: CYP4F11 or CYP4F2 or CYP4F3

14. HMR_6447
   13-carboxy-gamma-tocotrienol + ATP + CoA + 3 H+ + H2O + NAD+ + O2 → 11-carboxy-gamma-tocotrienol + AMP + H2O2 + NADH + PPi + propanoyl-CoA  (mitochondria)

15. HMR_6448, EC 1.1.1.35, 1.3.1.34, 1.3.3.6, 2.3.1.16, 3.1.2.2, 3.1.2.27, 4.2.1.17, 5.1.99.4, 5.3.3.8, 6.2.1.-
   11-carboxy-gamma-tocotrienol + ATP + CoA + H+ + H2O + NAD+ + O2 → 9-carboxy-gamma-tocotrienol + acetyl-CoA + AMP + H2O2 + NADH + PPi  (mitochondria)
   Genes: ACAA1 or HSD17B10 or HADHA or ACOX3 or ACOT7 or ACOT8 or DECR1 or ACOT2 or ECHS1 or SLC27A1 or HSD17B4 or HADHB or HADH or SLC27A2 or SLC27A3 or AASDH or ACOX1 or ACSF2 or SLC27A4 or ACAA2 or ECI1 or ACSF3 or ACOT1 or ECI2 or AMACR or DECR2

16. HMR_6450, EC 1.1.1.35, 1.3.3.6, 2.3.1.154, 2.3.1.16, 3.1.2.2, 4.2.1.17, 5.1.99.4, 6.2.1.-
   9-carboxy-gamma-tocotrienol + ATP + CoA + 3 H+ + H2O + NAD+ + O2 → 7-carboxy-gamma-tocotrienol + AMP + H2O2 + NADH + PPi + propanoyl-CoA  (mitochondria)
   Genes: ACAA1 or HSD17B10 or HADHA or ACOX3 or ACOT7 or ACOT8 or ACOT2 or ECHS1 or SLC27A1 or HSD17B4 or HADHB or HADH or SLC27A2 or SLC27A3 or AASDH or ACOX1 or ACSF2 or SLC27A4 or ACAA2 or ACSF3 or ACOT1 or AMACR

17. HMR_6451, EC 1.1.1.35, 1.3.1.34, 1.3.3.6, 2.3.1.16, 3.1.2.2, 3.1.2.27, 4.2.1.17, 5.1.99.4, 5.3.3.8, 6.2.1.-
   7-carboxy-gamma-tocotrienol + ATP + CoA + 3 H+ + H2O + NAD+ + O2 → 5-carboxy-gamma-chromanol + acetyl-CoA + AMP + H2O2 + NADH + PPi  (mitochondria)
   Genes: ACAA1 or HSD17B10 or HADHA or ACOX3 or ACOT7 or ACOT8 or DECR1 or ACOT2 or ECHS1 or SLC27A1 or HSD17B4 or HADHB or HADH or SLC27A2 or SLC27A3 or AASDH or ACOX1 or ACSF2 or SLC27A4 or ACAA2 or ECI1 or ACSF3 or ACOT1 or ECI2 or AMACR or DECR2

18. HMR_6453, EC 1.1.1.35, 1.3.3.6, 2.3.1.154, 2.3.1.16, 3.1.2.2, 4.2.1.17, 5.1.99.4, 6.2.1.-
   5-carboxy-gamma-chromanol + ATP + CoA + H+ + H2O + NAD+ + O2 → AMP + gamma-carboxyethyl-hydroxychroman + H2O2 + NADH + PPi + propanoyl-CoA  (mitochondria)
   Genes: ACAA1 or HSD17B10 or HADHA or ACOX3 or ACOT7 or ACOT8 or ACOT2 or ECHS1 or SLC27A1 or HSD17B4 or HADHB or HADH or SLC27A2 or SLC27A3 or AASDH or ACOX1 or ACSF2 or SLC27A4 or ACAA2 or ACSF3 or ACOT1 or AMACR

19. HMR_6464, EC 1.14.13.30
   gamma-tocopherol + H+ + NADPH + O2 → 13-hydroxy-gamma-tocopherol + H2O + NADP+  (cytosol)
   Genes: CYP4F11 or CYP4F2 or CYP4F3

20. HMR_6466, EC 1.14.13.30
   13-hydroxy-gamma-tocopherol + NADPH + O2 → 13-carboxy-gamma-tocopherol + H+ + H2O + NADP+  (cytosol)
   Genes: CYP4F11 or CYP4F2 or CYP4F3

21. HMR_6465, EC 1.14.13.30
   gamma-tocopherol + H+ + NADPH + O2 → 13-hydroxy-gamma-tocopherol + H2O + NADP+  (endoplasmic reticulum)
   Genes: CYP4F11 or CYP4F2 or CYP4F3

22. HMR_6467, EC 1.14.13.30
   13-hydroxy-gamma-tocopherol + NADPH + O2 → 13-carboxy-gamma-tocopherol + H+ + H2O + NADP+  (endoplasmic reticulum)
   Genes: CYP4F11 or CYP4F2 or CYP4F3

23. HMR_6470
   13-carboxy-gamma-tocopherol + ATP + CoA + H+ + H2O + NAD+ + O2 → 11-carboxy-gamma-chromanol + AMP + H2O2 + NADH + PPi + propanoyl-CoA  (mitochondria)

24. HMR_6471, EC 1.1.1.35, 1.3.3.6, 2.3.1.154, 2.3.1.16, 3.1.2.2, 4.2.1.17, 5.1.99.4, 6.2.1.-
   11-carboxy-gamma-chromanol + ATP + CoA + H+ + H2O + NAD+ + O2 → 9-carboxy-gamma-chromanol + acetyl-CoA + AMP + H2O2 + NADH + PPi  (mitochondria)
   Genes: ACAA1 or HSD17B10 or HADHA or ACOX3 or ACOT7 or ACOT8 or ACOT2 or ECHS1 or SLC27A1 or HSD17B4 or HADHB or HADH or SLC27A2 or SLC27A3 or AASDH or ACOX1 or ACSF2 or SLC27A4 or ACAA2 or ACSF3 or ACOT1 or AMACR

25. HMR_6472, EC 1.1.1.35, 1.3.3.6, 2.3.1.154, 2.3.1.16, 3.1.2.2, 4.2.1.17, 5.1.99.4, 6.2.1.-
   9-carboxy-gamma-chromanol + ATP + CoA + H+ + H2O + NAD+ + O2 → 7-carboxy-gamma-chromanol + AMP + H2O2 + NADH + PPi + propanoyl-CoA  (mitochondria)
   Genes: ACAA1 or HSD17B10 or HADHA or ACOX3 or ACOT7 or ACOT8 or ACOT2 or ECHS1 or SLC27A1 or HSD17B4 or HADHB or HADH or SLC27A2 or SLC27A3 or AASDH or ACOX1 or ACSF2 or SLC27A4 or ACAA2 or ACSF3 or ACOT1 or AMACR

26. HMR_6473, EC 1.1.1.35, 1.3.3.6, 2.3.1.154, 2.3.1.16, 3.1.2.2, 4.2.1.17, 5.1.99.4, 6.2.1.-
   7-carboxy-gamma-chromanol + ATP + CoA + H+ + H2O + NAD+ + O2 → 5-carboxy-gamma-chromanol + acetyl-CoA + AMP + H2O2 + NADH + PPi  (mitochondria)
   Genes: ACAA1 or HSD17B10 or HADHA or ACOX3 or ACOT7 or ACOT8 or ACOT2 or ECHS1 or SLC27A1 or HSD17B4 or HADHB or HADH or SLC27A2 or SLC27A3 or AASDH or ACOX1 or ACSF2 or SLC27A4 or ACAA2 or ACSF3 or ACOT1 or AMACR

27. HMR_6476, EC 1.14.13.30
   alpha-tocopherol + H+ + NADPH + O2 → 13-hydroxy-alpha-tocopherol + H2O + NADP+  (cytosol)
   Genes: CYP4F11 or CYP4F2 or CYP4F3

28. HMR_6478, EC 1.14.13.30
   13-hydroxy-alpha-tocopherol + NADPH + O2 → 13-carboxy-alpha-tocopherol + H+ + H2O + NADP+  (cytosol)
   Genes: CYP4F11 or CYP4F2 or CYP4F3

29. HMR_6477, EC 1.14.13.30
   alpha-tocopherol + H+ + NADPH + O2 → 13-hydroxy-alpha-tocopherol + H2O + NADP+  (endoplasmic reticulum)
   Genes: CYP4F11 or CYP4F2 or CYP4F3

30. HMR_6479, EC 1.14.13.30
   13-hydroxy-alpha-tocopherol + NADPH + O2 → 13-carboxy-alpha-tocopherol + H+ + H2O + NADP+  (endoplasmic reticulum)
   Genes: CYP4F11 or CYP4F2 or CYP4F3

31. HMR_6482
   13-carboxy-alpha-tocopherol + ATP + CoA + H+ + H2O + NAD+ + O2 → 11-carboxy-alpha-chromanol + AMP + H2O2 + NADH + PPi + propanoyl-CoA  (mitochondria)

32. HMR_6484, EC 1.1.1.35, 1.3.3.6, 2.3.1.154, 2.3.1.16, 3.1.2.2, 4.2.1.17, 5.1.99.4, 6.2.1.-
   11-carboxy-alpha-chromanol + ATP + CoA + H+ + H2O + NAD+ + O2 → 9-carboxy-alpha-chromanol + acetyl-CoA + AMP + H2O2 + NADH + PPi  (mitochondria)
   Genes: ACAA1 or HSD17B10 or HADHA or ACOX3 or ACOT7 or ACOT8 or ACOT2 or ECHS1 or SLC27A1 or HSD17B4 or HADHB or HADH or SLC27A2 or SLC27A3 or AASDH or ACOX1 or ACSF2 or SLC27A4 or ACAA2 or ACSF3 or ACOT1 or AMACR

33. HMR_6486, EC 1.1.1.35, 1.3.3.6, 2.3.1.154, 2.3.1.16, 3.1.2.2, 4.2.1.17, 5.1.99.4, 6.2.1.-
   9-carboxy-alpha-chromanol + ATP + CoA + H+ + H2O + NAD+ + O2 → 7-carboxy-alpha-chromanol + AMP + H2O2 + NADH + PPi + propanoyl-CoA  (mitochondria)
   Genes: ACAA1 or HSD17B10 or HADHA or ACOX3 or ACOT7 or ACOT8 or ACOT2 or ECHS1 or SLC27A1 or HSD17B4 or HADHB or HADH or SLC27A2 or SLC27A3 or AASDH or ACOX1 or ACSF2 or SLC27A4 or ACAA2 or ACSF3 or ACOT1 or AMACR

34. HMR_6490, EC 2.4.1.17
   gamma-carboxyethyl-hydroxychroman + UDP-glucuronate → gamma-CEHC-glucuronide + UDP  (cytosol)
   Genes: UGT2B10 or UGT2A3 or UGT2B7 or UGT1A1

35. HMR_6492, EC 3.2.1.31
   gamma-CEHC-glucuronide + H2O ⇌ gamma-carboxyethyl-hydroxychroman + glucuronate  (cytosol)
   Genes: GUSB

36. HMR_6495, EC 2.4.1.17
   3-carboxy-alpha-chromanol + UDP-glucuronate → alpha-CEHC-glucuronide + UDP  (cytosol)
   Genes: UGT2B10 or UGT2A3 or UGT2B7 or UGT1A1

37. HMR_6496, EC 3.2.1.31
   alpha-CEHC-glucuronide + H2O → 3-carboxy-alpha-chromanol + glucuronate  (cytosol)
   Genes: GUSB